One subsystem of GCF_000311745_Av (hariszaf/metabolic_toy_model), a genome-scale metabolic model of an organism or community that the file does not name: 5 reactions and 3 genes.
The model file names no subsystems; reactions are grouped by the subsystem or pathway that their identifiers have in BiGG, VMH, KEGG or MetaCyc, so a group may be only a fragment of its pathway.

reaction | equation | compartment | EC | gene rule | PMID
L methionine S oxide reductase  trdrd | L Methionine S oxide + Reduced thioredoxin => H2O + L-Methionine + Oxidized thioredoxin | cytosol | 1.8.4.13, 1.8.4.14 | NZ_HE978533_1_192 | -
L methionine R oxide  H2O2 | Hydrogen peroxide + L-Methionine => H2O + L methionine R oxide | cytosol | - | NZ_HE978532_1_19 | -
L methionine R oxide reductase  trdrd | L methionine R oxide + Reduced thioredoxin => H2O + L-Methionine + Oxidized thioredoxin | cytosol | - | NZ_HE978532_1_19 | -
Ornithine carbamoyltransferase | Carbamoyl phosphate + L Ornithine <=> L-Citrulline + H+ + Phosphate | cytosol | 2.1.3.3 | NZ_HE978531_1_5 | -
Sulfinoalanine decarboxylase | L-Cysteate + H+ => CO2 + Taurine | cytosol | 4.1.1.15, 4.1.1.29 | - | -

Subsystem: Amino acids and related molecules